KBase model GCF_000026325.1: Glutathione metabolism
Organism: Escherichia coli UMN026
8 reactions and 14 genes.
The model file names no subsystems; reactions are grouped by the subsystem or pathway that their identifiers have in BiGG, VMH, KEGG or MetaCyc, so a group may be only a fragment of its pathway.

- ATP + Glycine + gamma-Glutamylcysteine -> ADP + Phosphate + GSH + H+ in the cytosol. gamma-L-Glutamyl-L-cysteine:glycine ligase (ADP-forming) (EC 6.3.2.3), encoded by ECUMN_3299.
- H2O + Glutathionylspermidine <-> GSH + Spermidine in the cytosol. gamma-L-Glutamyl-L-cysteinyl-glycine:spermidine amidase (EC 3.5.1.-, 3.5.1.78), encoded by ECUMN_3472.
- H2O2 + 2 GSH -> 2 H2O + Oxidized glutathione in the cytosol. Glutathione:hydrogen-peroxide oxidoreductase (EC 1.11.1.9), encoded by ECUMN_2001.
- NADP + 2 GSH <-> NADPH + H+ + Oxidized glutathione in the cytosol. glutathione:NADP+ oxidoreductase (EC 1.6.4.2, 1.8.1.7), encoded by ECUMN_3985.
- H2O + GSH <-> L-Glutamate + Cys-Gly in the cytosol. glutathione gamma-glutamylaminopeptidase (EC 2.3.2.2, 3.4.19.13), encoded by ECUMN_3909.
- ATP + L-Glutamate + L-Cysteine -> ADP + Phosphate + H+ + gamma-Glutamylcysteine in the cytosol. L-Glutamate:L-cysteine gamma-ligase (ADP-forming) (EC 6.3.2.2), encoded by ECUMN_3013.
- H2O + Cys-Gly <-> Glycine + L-Cysteine in the cytosol. L-cysteinylglycine dipeptidase (EC 3.4.11.1, 3.4.11.2, 3.4.11.23), encoded by ECUMN_0164 or ECUMN_4792 or ECUMN_2715 or ECUMN_1126 or ECUMN_0303 or ECUMN_1016 or ECUMN_2843 or (ECUMN_4937 and ECUMN_1016).
- ATP + GSH + Spermidine -> ADP + Phosphate + H+ + Glutathionylspermidine in the cytosol. gamma-L-Glutamyl-L-cysteinyl-glycine:spermidine ligase (ADP-forming) (EC 6.3.1.8, 6.3.1.9), encoded by ECUMN_3472.

Genes: ECUMN_3299, ECUMN_3013, ECUMN_3472, ECUMN_0164, ECUMN_4792, ECUMN_2715, ECUMN_1126, ECUMN_0303, ECUMN_1016, ECUMN_2843, ECUMN_4937, ECUMN_2001, ECUMN_3909, ECUMN_3985